Phenylalanine, tyrosine and tryptophan biosynthesis in Gardnerella vaginalis
Subsystem of 2702.483 (emmamglass/bacterialvaginosis_interactions), a genome-scale metabolic model of Gardnerella vaginalis. It holds 14 reactions and 13 genes.
The model file names no subsystems; reactions are grouped by the subsystem or pathway that their identifiers have in BiGG, VMH, KEGG or MetaCyc, so a group may be only a fragment of its pathway.
Identifiers like gvg:HMPREF0421_21122 are KEGG genes, often of other species, which seem to stand in for this genome's matching genes.

1. L-Arogenate hydro-lyase (decarboxylating), EC 4.2.1.51, 4.2.1.91
   Pretyrosine + H+ -> CO2 + L-Phenylalanine + H2O  (cytosol)
   Genes: gvg:HMPREF0421_21122 or vbr:A6E01_16510 or bbay:A4V04_08065 or vow:A9237_17550

2. Shikimate 5-Dehydrogenase, EC 1.1.1.25, 1.1.1.282
   Shikimate + NADP <-> NADPH + H+ + 3-Dehydroshikimate  (cytosol)
   Genes: gvg:HMPREF0421_20764

3. 3-DEHYDROQUINATE-DEHYDRATASE-RXN, EC 4.2.1.10
   5-Dehydroquinate <-> 3-Dehydroshikimate + H2O  (cytosol)
   Genes: gvh:HMPREF9231_0451

4. ANPRT, EC 2.4.2.18
   Anthranilate + PRPP -> PPi + H+ + N-5-phosphoribosyl-anthranilate  (cytosol)
   Genes: daa:AKL17_1428

5. Pra Isomerase, EC 5.3.1.24
   N-5-phosphoribosyl-anthranilate <-> 1-(2-carboxyphenylamino)-1-deoxyribulose 5-phosphate  (cytosol)
   Genes: arf:AR1Y2_1678

6. 1-(2-Carboxyphenylamino)-1-Deoxy-D-Ribulose-5-Phosphate Carboxy-Lyase(Cyclizing), EC 4.1.1.48
   1-(2-carboxyphenylamino)-1-deoxyribulose 5-phosphate + H+ -> Indoleglycerol phosphate + H2O + CO2  (cytosol)

7. ATP:shikimate 3-phosphotransferase, EC 2.7.1.71
   ATP + Shikimate <-> ADP + H+ + 3-phosphoshikimate  (cytosol)
   Genes: gvg:HMPREF0421_21086

8. 3-Phosphoshikimate 1-Carboxyvinyltransferase, EC 2.5.1.19
   Phosphoenolpyruvate + 3-phosphoshikimate -> 5-O--1-Carboxyvinyl-3-phosphoshikimate + Phosphate  (cytosol)
   Genes: gvg:HMPREF0421_20573

9. Chorismate Synthase, EC 4.2.3.5
   5-O--1-Carboxyvinyl-3-phosphoshikimate -> Phosphate + Chorismate  (cytosol)
   Genes: gvh:HMPREF9231_0449

10. Chorismate Mutase, EC 5.4.99.5
   Chorismate -> Prephenate  (cytosol)
   Genes: gvg:HMPREF0421_21122 or gvh:HMPREF9231_1339

11. Prephenate Dehydratase, EC 4.2.1.51, 4.2.1.91
   Prephenate + H+ -> Phenylpyruvate + H2O + CO2  (cytosol)
   Genes: gvg:HMPREF0421_21122 or vbr:A6E01_16510 or bbay:A4V04_08065 or vow:A9237_17550

12. Prephenate Dehydrogenase, EC 1.3.1.12
   NAD + Prephenate -> NADH + CO2 + p-hydroxyphenylpyruvate  (cytosol)
   Genes: gvg:HMPREF0421_21121

13. Dahpsyn-Rxn, EC 2.5.1.54, 4.1.2.15
   H2O + Phosphoenolpyruvate + D-Erythrose4-phosphate -> Phosphate + DAHP  (cytosol)

14. 3-Dehydroquinate-Synthase-Rxn.D, EC 4.2.3.4
   DAHP -> Phosphate + 5-Dehydroquinate  (cytosol)
   Genes: gvg:HMPREF0421_21086